genericHuman2 (SysBioChalmers/LiverCellMetabolismSimulation): Porphyrin metabolism
Organism: Homo sapiens
22 reactions and 22 genes.

1. HMR_4657, EC 2.3.1.37
   2-amino-3-oxoadipate => 5-aminolevulinate + CO2  (mitochondrion)
   Genes: ALAS1 or ALAS2 or CPNE7

2. HMR_4744, EC 4.2.1.24
   2 5-aminolevulinate => 2 H2O + porphobilinogen  (cytosol)
   Genes: ALAD

3. HMR_4746, EC 2.5.1.61
   H2O + 4 porphobilinogen => hydroxymethylbilane + 4 NH3  (cytosol)
   Genes: HMBS

4. HMR_4748, EC 4.2.1.75
   hydroxymethylbilane => H2O + uroporphyrinogen III  (cytosol)
   Genes: UROS

5. HMR_4750, EC 4.1.1.37
   uroporphyrinogen III => 4 CO2 + coproporphyrinogen III  (cytosol)
   Genes: UROD

6. HMR_4752, EC 1.3.3.3
   coproporphyrinogen III + O2 => 2 CO2 + 2 H2O + protoporphyrinogen IX  (cytosol)
   Genes: CPOX

7. HMR_4757, EC 1.3.3.4
   3 O2 + protoporphyrinogen IX => 3 H2O2 + protoporphyrin  (cytosol)
   Genes: PPOX

8. HMR_4770
   coproporphyrin III + 6 H+ <=> coproporphyrinogen III  (cytosol)

9. HMR_4768
   6 H+ + uroporphyrin III <=> uroporphyrinogen III  (cytosol)

10. HMR_4769
   6 H+ + uroporphyrin I <=> uroporphyrinogen III  (cytosol)

11. HMR 4771 (HMR_4771)
   H2O + uroporphyrinogen I <=> hydroxymethylbilane  (cytosol)

12. HMR_4755, EC 1.3.3.4
   3 O2 + protoporphyrinogen IX => 3 H2O2 + protoporphyrin  (mitochondrion)
   Genes: PPOX

13. HMR_4758, EC 4.99.1.1
   Fe2+ [mitochondrion] + protoporphyrin [mitochondrion] => 2 H+ [cytosol] + heme [mitochondrion]
   Genes: FECH

14. HMR_4762, EC 4.4.1.17
   apocytochrome-C + heme => cytochrome-C  (mitochondrion)
   Genes: HCCS

15. Uroporphyrinogen Decarboxylase (HMR_4772), EC 4.1.1.37
   uroporphyrinogen I => 4 CO2 + coproporphyrinogen I  (cytosol)
   Genes: UROD

16. HMR_4773
   coproporphyrin I + 6 H+ <=> coproporphyrinogen I  (cytosol)

17. HMR_3991, EC 1.16.3.1
   4 Fe2+ + 4 H+ + O2 => 4 Fe3+ + 2 H2O  (compartment s)
   Genes: CP or HPS3 or FXN or FTH1 or FTMT or ENSG00000230204

18. HMR_6395, EC 1.-.-.-
   ascorbate + 2 Fe3+ => dehydroascorbic acid + 2 Fe2+ + 2 H+  (compartment s)
   Genes: CYBRD1 Closed in the default model.

19. HMR_4763, EC 1.14.99.3
   FADH2 + hemoglobin + 3 O2 => biliverdin + CO + FAD + Fe3+ + globin + 3 H2O  (cytosol)
   Genes: HMOX1 or HMOX2 Closed in the default model.

20. HMR_4764, EC 1.3.1.24
   biliverdin + H+ + NADH => bilirubin + NAD+  (cytosol)
   Genes: BLVRB or BLVRA Closed in the default model.

21. HMR_8634, EC 1.5.1.30, 1.3.1.24
   biliverdin + H+ + NADPH => bilirubin + NADP+  (cytosol)
   Genes: BLVRB or BLVRA Closed in the default model.

22. HMR_9717
   globin + heme => hemoglobin  (cytosol)

Genes: CP, HPS3, FXN, FTH1, FTMT, ENSG00000230204, ALAS1, ALAS2, CPNE7, ALAD, HMBS, UROS, UROD, CPOX, PPOX, FECH, HCCS, HMOX1, HMOX2, BLVRB, BLVRA, CYBRD1